Model Exported from COBRA Toolbox (hongzhonglu/yeast_GEM_multi_omics_analysis): Fatty acid degradation
Organism: Saccharomyces cerevisiae S288C
6 reactions and 4 genes.

1. acetyl-CoA C-acetyltransferase
   2 acetyl-CoA ⇌ acetoacetyl-CoA + CoA  (cytoplasm)
   Genes: ERG10

2. acetyl-CoA C-acetyltransferase
   2 acetyl-CoA ⇌ acetoacetyl-CoA + CoA  (cytoplasm)
   Genes: ERG10

3. acyl-CoA oxidase (icosanoyl-CoA)
   oxygen + icosanoyl-CoA → hydrogen peroxide + trans-icos-2-enoyl-CoA  (cytoplasm)
   Genes: POX1

4. 2-enoyl-CoA hydratase (3-hydroxyicosanoyl-CoA)
   H2O + trans-icos-2-enoyl-CoA → (R)-3-hydroxyicosanoyl-CoA  (cytoplasm)
   Genes: FOX2

5. 3-hydroxyacyl-CoA dehydrogenase (3-oxoicosanoyl-CoA)
   NAD + (R)-3-hydroxyicosanoyl-CoA → H+ + NADH + 3-oxoicosanoyl-CoA  (cytoplasm)
   Genes: FOX2

6. acetyl-CoA C-acyltransferase (stearoyl-CoA)
   CoA + 3-oxoicosanoyl-CoA → acetyl-CoA + stearoyl-CoA  (cytoplasm)
   Genes: POT1